Histidine metabolism in Homo sapiens
Subsystem of blankName (saracardoso/Metabolic_Models), a genome-scale metabolic model of Homo sapiens. It holds 15 reactions and 45 genes.

1. MAR04658, EC 2.1.2.5
   5-formiminotetrahydrofolate + glutamate → H+ + N-formimino-L-glutamate + THF  (cytosol)
   Genes: FTCD
   Evidence: PMID 10773664, 13672973, 14697341, 15272307, 7050870, 9677387 Closed in the default model.

2. Formation of homocarnosine (MAR04606), EC 6.3.2.11
   4-aminobutyrate + ATP + histidine → AMP + H+ + homocarnosine + PPi  (cytosol)
   Genes: CARNS1
   Evidence: PMID 448355, 487087 Closed in the default model.

3. Hydrolysis of homocarnosine (MAR04607), EC 3.4.13.18, 3.4.13.20
   H2O + homocarnosine → 4-aminobutyrate + histidine  (cytosol)
   Genes: CNDP2 or CNDP1
   Evidence: PMID 2334521, 4026801 Closed in the default model.

4. MAR04428, EC 4.1.1.22, 4.1.1.28
   H+ + histidine → CO2 + histamine  (cytosol)
   Genes: DDC or HDC
   Evidence: PMID 11513473, 6778871

5. MAR04429, EC 2.1.1.8
   histamine + SAM → H+ + N-methylhistamine + SAH  (cytosol)
   Genes: HNMT

6. MAR04430, EC 1.4.3.4
   H2O + N-methylhistamine + O2 → H+ + H2O2 + methylimidazole-acetaldehyde + NH3  (cytosol)
   Genes: AOC1 or MAOB or AOC3 or AOC2 or MAOA

7. MAR04431, EC 1.2.1.5
   H2O + methylimidazole-acetaldehyde + NAD+ → 2 H+ + methylimidazoleacetic acid + NADH  (cytosol)
   Genes: ALDH3B1 or ALDH3A1 or ALDH3B2 or ALDH1A3

8. MAR08783, EC 1.4.3.6, 1.4.3.21, 1.4.3.22
   H2O + histamine + O2 → H+ + H2O2 + imidazole-4-acetaldehyde + NH3  (cytosol)
   Genes: AOC1 or AOC3 or AOC2

9. MAR08784, EC 1.2.1.3
   H2O + imidazole-4-acetaldehyde + NAD+ → 2 H+ + imidazole-4-acetate + NADH  (cytosol)
   Genes: ALDH3A2 or ALDH2 or ALDH1B1 or ALDH9A1 or ALDH7A1

10. MAR04437, EC 4.3.1.3
   histidine → H+ + NH3 + urocanate  (cytosol)
   Genes: HAL
   Evidence: PMID 9432011

11. MAR04712, EC 4.2.1.49
   H2O + urocanate → 4-imidazolone-5-propanoate  (cytosol)
   Genes: UROC1
   Evidence: PMID 14702039 Closed in the default model.

12. MAR04660, EC 3.5.2.7
   4-imidazolone-5-propanoate + H2O → H+ + N-formimino-L-glutamate  (cytosol)
   Genes: AMDHD1
   Evidence: PMID 13739526, 13914653 Closed in the default model.

13. Formation of Methyl-Histidine (MAR09939), EC 2.1.1.-
   histidine + SAM ⇌ H+ + SAH + 3-Methylhistidine  (cytosol)
   Evidence: PMID 21962087

14. MAR05338, EC 2.3.1.199
   acetyl-CoA + S-[2-carboxy-1-(1H-imidazol-4-yl)ethyl]-L-cysteine → CoA + H+ + N-acetyl-S-[2-carboxy-1-(1H-imidazol-4-yl)ethyl]-L-cysteine  (cytosol)
   Genes: ELOVL5 or ELOVL1 or ELOVL4 or ELOVL3 or ELOVL7 or ELOVL6 or ELOVL2
   Evidence: PMID 8898873, 11669511 Closed in the default model.

15. MAR05339, EC 3.5.1.-
   H2O + N-acetyl-S-[2-carboxy-1-(1H-imidazol-4-yl)ethyl]-L-cysteine → acetate + S-[2-carboxy-1-(1H-imidazol-4-yl)ethyl]-L-cysteine  (cytosol)
   Genes: SIRT2 or SIRT6 or ACER3 or SIRT1 or SIRT5 or OARD1 or ACY3 or MACROD1 or NAAA or SIRT3 or NTAQ1 or NTAN1 or MACROD2 or SIRT7
   Evidence: PMID 11669511, 8898873 Closed in the default model.

Genes: CARNS1, CNDP2, CNDP1, DDC, HDC, HNMT, AOC1, MAOB, AOC3, AOC2, MAOA, ALDH3B1, ALDH3A1, ALDH3B2, ALDH1A3, HAL, FTCD, AMDHD1, UROC1, ELOVL5, ELOVL1, ELOVL4, ELOVL3, ELOVL7, ELOVL6, ELOVL2, SIRT2, SIRT6, ACER3, SIRT1, SIRT5, OARD1, ACY3, MACROD1, NAAA, SIRT3, NTAQ1, NTAN1, MACROD2, SIRT7, ALDH3A2, ALDH2, ALDH1B1, ALDH9A1, ALDH7A1